B_fragilis_NCTC9343 (cumbof/muODE): incomplete reductive TCA cycle
Organism: an organism or community that the file does not name
14 reactions and 8 genes.

1. (S)-malate:NAD+ oxidoreductase, EC 1.1.1.37
   NAD + L-Malate <=> H+ + NADH + Oxaloacetate  (cytosol)
   Genes: NC_003228_3_3689
   KEGG R00342; MetaNetX MNXR101439

2. (S)-malate hydro-lyase (fumarate-forming), EC 4.2.1.2
   L-Malate <=> H2O + Fumarate  (cytosol)
   Genes: NC_003228_3_3962 or NC_003228_3_573
   KEGG R01082; MetaNetX MNXR99705

3. fumarate reductase, EC 1.3.5.1
   Fumarate + Menaquinol 8 => Succinate + Menaquinone 8  (cytosol)
   Genes: NC_003228_3_23

4. Succinate:CoA ligase (ADP-forming), EC 6.2.1.5
   ATP + CoA + Succinate <=> ADP + Phosphate + Succinyl-CoA  (cytosol)
   Genes: NC_003228_3_2272 and NC_003228_3_2273
   KEGG R00405; MetaNetX MNXR104635

5. 2-oxoglutarate synthase, EC 1.2.7.3
   CO2 + H+ + Succinyl-CoA + 2 Reducedferredoxin <=> CoA + 2-Oxoglutarate + 2 Oxidizedferredoxin  (cytosol)
   Genes: NC_003228_3_4169 and NC_003228_3_4170

6. pyruvate ferredoxin oxidoreductase, EC 1.2.7.1
   CO2 + H+ + Acetyl-CoA + 2 Reducedferredoxin <=> Pyruvate + CoA + 2 Oxidizedferredoxin  (cytosol)

7. fumarate reductase complex (i.e. FRD, involved in anaerobic respiration, repressed in aerobic respiration), EC 1.3.5.1
   Succinate + Ubiquinone-8 => Fumarate + Ubiquinol-8  (cytosol)
   Genes: NC_003228_3_23

8. fumarate reductase, EC 1.3.5.1
   Fumarate + 2-Demethylmenaquinol 8 => Succinate + 2-Demethylmenaquinone 8  (cytosol)
   Genes: NC_003228_3_23

9. Succinic dehydrogenase, EC 1.3.5.1
   Succinate + Ubiquinone-6 => Fumarate + Ubiquinol-6  (cytosol)
   Genes: NC_003228_3_23

10. fumarate reductase, EC 1.3.5.1
   Fumarate + Menaquinol6 => Succinate + Menaquinone6  (cytosol)
   Genes: NC_003228_3_23

11. succinate dehydrogenase (menaquinol 7:0 proton), EC 1.3.5.1
   Fumarate [cytosol] + mql7 [extracellular space] <=> Succinate [cytosol] + Menaquinone 7 [extracellular space]
   Genes: NC_003228_3_23

12. succinate dehydrogenase (methylmenaquinol 7: 0proton), EC 1.3.5.1
   Fumarate [cytosol] + methymenaquinol 7 [extracellular space] => Succinate [cytosol] + methylmenaquinone 7 [extracellular space]
   Genes: NC_003228_3_23

13. Itaconate:CoA ligase (ADP-forming), EC 6.2.1.5
   H+ + ATP + CoA + Itaconate <=> ADP + Phosphate + Itaconyl-CoA  (cytosol)
   Genes: NC_003228_3_2272 and NC_003228_3_2273
   KEGG R02404; MetaNetX MNXR100884

14. 3-(3,5-Diiodo-4-hydroxyphenyl)lactate:NAD+ oxidoreductase, EC 1.1.1.37
   NAD + 3-(3,5-Diiodo-4-hydroxyphenyl)lactate <=> H+ + NADH + 3,5-Diiodo-4-hydroxyphenylpyruvate  (cytosol)
   Genes: NC_003228_3_3689
   KEGG R03431; MetaNetX MNXR108165